A KEGG organism pathway
Organism: Bacillus velezensis FZB42 (Prokaryotes > Bacteria > Bacilli > Bacillus)
Projected from a reference pathway through KEGG orthologs, so not all of it need apply to this organism.

Reactions
  5-Oxoproline => L-Glutamate. ATP + 5-Oxoproline + 2 H2O <=> ADP + Orthophosphate + L-Glutamate (R00251, EC 3.5.2.9). Catalysed by 5-oxoprolinase (ATP-hydrolysing) subunit A: RBAM_004280.
  Glutathione => Glutathione disulfide. Hydrogen peroxide + 2 Glutathione <=> Glutathione disulfide + 2 H2O (R00274, EC 1.11.1.9). Catalysed by glutathione peroxidase: RBAM_020040.
  Glutathione => Cys-Gly + L-Glutamate. Glutathione + H2O <=> Cys-Gly + L-Glutamate (R00494, EC 3.4.19.13). Catalysed by gamma-glutamyltranspeptidase / glutathione hydrolase: ggt (RBAM_018540), ggt (RBAM_033270).
  Cys-Gly => Glycine + L-Cysteine. Cys-Gly + H2O <=> L-Cysteine + Glycine (R00899, EC 3.4.11.1). Catalysed by leucyl aminopeptidase: RBAM_029100.
  Glutathione + L-Amino acid => (5-L-Glutamyl)-L-amino acid + Cys-Gly. Glutathione + L-Amino acid <=> Cys-Gly + (5-L-Glutamyl)-L-amino acid (R01262, EC 2.3.2.2). Catalysed by gamma-glutamyltranspeptidase / glutathione hydrolase: ggt.
  R-S-Glutathione => R-S-Cysteinylglycine + L-Glutamate. R-S-Glutathione + H2O <=> R-S-Cysteinylglycine + L-Glutamate (R03916, EC 2.3.2.2). Catalysed by gamma-glutamyltranspeptidase / glutathione hydrolase: ggt.
  R-S-Cysteinylglycine => S-Substituted L-cysteine + Glycine. R-S-Cysteinylglycine + H2O <=> S-Substituted L-cysteine + Glycine (R04951, EC 3.4.11.1). Catalysed by leucyl aminopeptidase: RBAM_029100.
  Glutathione <=> Cys-Gly + 5-Oxoproline (R11861, EC 4.3.2.7). Catalysed by glutathione-specific gamma-glutamylcyclotransferase: RBAM_014240.
  NADP+ => NADPH. Isocitrate + NADP+ <=> 2-Oxoglutarate + CO2 + NADPH + H+ (R00267, EC 1.1.1.42). Catalysed by isocitrate dehydrogenase: RBAM_026170.
  NADP+ => NADPH. 6-Phospho-D-gluconate + NADP+ <=> D-Ribulose 5-phosphate + CO2 + NADPH + H+ (R01528, EC 1.1.1.44). Catalysed by 6-phosphogluconate dehydrogenase: gndA (RBAM_022170).
  NADP+ => NADPH. beta-D-Glucose 6-phosphate + NADP+ <=> D-Glucono-1,5-lactone 6-phosphate + NADPH + H+ (R02736, EC 1.1.1.363, 1.1.1.49). Catalysed by glucose-6-phosphate 1-dehydrogenase: RBAM_022160.
  Putrescine => Spermidine. S-Adenosylmethioninamine + Putrescine <=> 5'-Methylthioadenosine + Spermidine (R01920, EC 2.5.1.16). Catalysed by spermidine synthase: speE (RBAM_034620).
  Cadaverine => Aminopropylcadaverine. S-Adenosylmethioninamine + Cadaverine <=> 5'-Methylthioadenosine + Aminopropylcadaverine (R08359, EC 2.5.1.16). Catalysed by spermidine synthase: speE.

The pathway described above: Glutathione metabolism - Bacillus velezensis FZB42
KEGG pathway bay00480
Class: Metabolism > Metabolism of other amino acids
